# D-Amino acid metabolism - Campylobacter jejuni subsp. jejuni M1
KEGG pathway cjm00470
Organism: Campylobacter jejuni subsp. jejuni M1 (Prokaryotes > Bacteria > Campylobacterota > Campylobacter)
Derived from the reference map by orthology, which does not show that the pathway is active here.
Class: Metabolism > Metabolism of other amino acids

[Reactions]
- L-Arginine <=> D-Arginine (R00567, EC 5.1.1.10). Catalysed by amino-acid racemase: CJM1_0084.
- L-Alanine <=> D-Alanine (R00401, EC 5.1.1.1). Catalysed by alanine racemase: alr (CJM1_0871).
- D-Alanine => D-Alanyl-D-alanine. ATP + 2 D-Alanine <=> ADP + Orthophosphate + D-Alanyl-D-alanine (R01150, EC 6.3.2.4). Catalysed by D-alanine-D-alanine ligase: ddl (CJM1_0774).
- L-Glutamine <=> D-Glutamine (R00579, EC 5.1.1.10). Catalysed by amino-acid racemase: CJM1_0084.
- D-Glutamine => D-Glutamate. D-Glutamine + H2O <=> D-Glutamate + Ammonia (R01579, EC 3.5.1.2). Catalysed by phosphoribosylformylglycinamidine synthase subunit PurQ / glutaminase: purQ (CJM1_0492).
- D-Glutamate => UDP-N-acetylmuramoyl-L-alanyl-D-glutamate. ATP + UDP-N-acetylmuramoyl-L-alanine + D-Glutamate <=> ADP + Orthophosphate + UDP-N-acetylmuramoyl-L-alanyl-D-glutamate (R02783, EC 6.3.2.9). Catalysed by UDP-N-acetylmuramoylalanine--D-glutamate ligase: murD (CJM1_0416).
- L-Glutamate <=> D-Glutamate (R00260, EC 5.1.1.3). Catalysed by glutamate racemase: murI (CJM1_1594).
- L-Serine <=> D-Serine (R00589, EC 5.1.1.10). Catalysed by amino-acid racemase: CJM1_0084.
- L-Ornithine <=> D-Ornithine (R00672, EC 5.1.1.10). Catalysed by amino-acid racemase: CJM1_0084.
- L-Cysteine <=> D-Cysteine (R00903, EC 5.1.1.10). Catalysed by amino-acid racemase: CJM1_0084.
- LL-2,6-Diaminoheptanedioate <=> meso-2,6-Diaminoheptanedioate (R02735, EC 5.1.1.7). Catalysed by diaminopimelate epimerase: dapF (CJM1_1472).
- meso-2,6-Diaminoheptanedioate => L-Lysine. meso-2,6-Diaminoheptanedioate <=> L-Lysine + CO2 (R00451, EC 4.1.1.20). Catalysed by diaminopimelate decarboxylase: lysA (CJM1_0294).
- L-Lysine <=> D-Lysine (R00460, EC 5.1.1.10). Catalysed by amino-acid racemase: CJM1_0084.
